One subsystem of Rhodobacter_fbamdl_KBase_model (kbaseapps/FBAFileUtil), a genome-scale metabolic model of an organism or community that the file does not name: 115 reactions and 225 genes.
The model file names no subsystems; reactions are grouped by the subsystem or pathway that their identifiers have in BiGG, VMH, KEGG or MetaCyc, so a group may be only a fragment of its pathway.

- ATP [cytosol_0] + H2O [cytosol_0] + met-L-ala-L [extracellular_0] → H+ [cytosol_0] + Phosphate [cytosol_0] + ADP [cytosol_0] + met-L-ala-L [cytosol_0]. Dipeptide transport via ABC system (met-ala) (EC 3.A.1.5.-), encoded by ((RSP_3255 or RSP_3231)) or ((RSP_0704 or RSP_3248 or RSP_3337 or RSP_1481 or RSP_1451)) or ((RSP_3882 or RSP_3033 or RSP_3252)) or ((RSP_1479)).
- ATP [cytosol_0] + H2O [cytosol_0] + L-Valine [extracellular_0] → H+ [cytosol_0] + Phosphate [cytosol_0] + ADP [cytosol_0] + L-Valine [cytosol_0]. L-Valine-ABC transport (EC 3.6.3.22), encoded by ((RSP_3968)) or ((RSP_2276 or RSP_3293 or RSP_2927 or RSP_1289 or RSP_3966)) or ((RSP_3295 or RSP_1287 or RSP_3964 or RSP_2274 or RSP_2925)) or ((RSP_1290 or RSP_2926 or RSP_3294)) or ((RSP_2924 or RSP_2278 or RSP_3296 or RSP_1288)).
- ATP [cytosol_0] + H2O [cytosol_0] + Ala-Leu [extracellular_0] → H+ [cytosol_0] + Phosphate [cytosol_0] + ADP [cytosol_0] + Ala-Leu [cytosol_0]. Dipeptide transport via ABC system (ala-leu) (EC 3.6.3.23, 3.A.1.5.-), encoded by ((RSP_3255 or RSP_3231)) or ((RSP_0704 or RSP_3248 or RSP_3337 or RSP_1481 or RSP_1451)) or ((RSP_3882 or RSP_3033 or RSP_3252)) or ((RSP_1479)).
- ATP [cytosol_0] + H2O [cytosol_0] + Thyminose [extracellular_0] → H+ [cytosol_0] + Phosphate [cytosol_0] + Thyminose [cytosol_0] + ADP [cytosol_0]. Deoxyribose transport via ABC system (EC 3.6.3.17), encoded by (RSP_3732) and (RSP_1247 or RSP_3733 or RSP_2366) and (RSP_3689 or RSP_3735 or RSP_2367 or RSP_3522 or RSP_6150 or RSP_3734).
- ATP [cytosol_0] + Gly-Cys [extracellular_0] + H2O [cytosol_0] → Gly-Cys [cytosol_0] + Phosphate [cytosol_0] + ADP [cytosol_0]. Gly-Cys ABC transporters (EC 3.A.1.5.-), encoded by ((RSP_3255 or RSP_3231)) or ((RSP_0704 or RSP_3248 or RSP_3337 or RSP_1481 or RSP_1451)) or ((RSP_3882 or RSP_3033 or RSP_3252)) or ((RSP_1479)).
- 2 H+ [extracellular_0] + NADP [cytosol_0] + NADH [cytosol_0] ⇌ 2 H+ [cytosol_0] + NAD [cytosol_0] + NADPH [cytosol_0]. NAD(P) transhydrogenase (EC 1.6.1.1), encoded by (RSP_0239) and (RSP_0240).
- ATP [cytosol_0] + H2O [cytosol_0] + L-methionine R-oxide [extracellular_0] → H+ [cytosol_0] + Phosphate [cytosol_0] + L-methionine R-oxide [cytosol_0] + ADP [cytosol_0]. L-methionine R-oxide transport via ABC system, encoded by (RSP_0132) and (RSP_0130).
- H+ [extracellular_0] + Choline [extracellular_0] ⇌ H+ [cytosol_0] + Choline [cytosol_0]. choline transport via proton symport, encoded by RSP_3080.
- ATP [cytosol_0] + H2O [cytosol_0] + Vitamin B12 [extracellular_0] → H+ [cytosol_0] + Phosphate [cytosol_0] + Vitamin B12 [cytosol_0] + ADP [cytosol_0]. Vitamin ABC transport, encoded by (RSP_3413 or RSP_2405) and (RSP_2404) and (RSP_2403).
- ATP [cytosol_0] + H2O [cytosol_0] + Phosphate [extracellular_0] ⇌ H+ [cytosol_0] + 2 Phosphate [cytosol_0] + ADP [cytosol_0]. Orthophosphate-ABC transport (EC 3.6.3.27, 3.A.1.7.-, 7.3.2.1), encoded by (RSP_2601) and (RSP_2603) and (RSP_2602) and (RSP_2604).
- ATP [cytosol_0] + H2O [cytosol_0] + Gly-Tyr [extracellular_0] → Phosphate [cytosol_0] + ADP [cytosol_0] + Gly-Tyr [cytosol_0]. Gly-Try ABC transporters (EC 3.A.1.5.-), encoded by ((RSP_3255 or RSP_3231)) or ((RSP_0704 or RSP_3248 or RSP_3337 or RSP_1481 or RSP_1451)) or ((RSP_3882 or RSP_3033 or RSP_3252)) or ((RSP_1479)).
- ATP [cytosol_0] + Sulfate [extracellular_0] + H2O [cytosol_0] → H+ [cytosol_0] + Sulfate [cytosol_0] + Phosphate [cytosol_0] + ADP [cytosol_0]. Sulfate-ABC transport (EC 3.6.3.25), encoded by (RSP_3698 or RSP_3860) and (RSP_3858 or RSP_3696) and (RSP_3697 or RSP_3861) and (RSP_3699 or RSP_3859).
- H+ [extracellular_0] + Sulfate [extracellular_0] ⇌ H+ [cytosol_0] + Sulfate [cytosol_0]. sulfate transport in via proton symport (EC 2.A.53.-.-), encoded by RSP_4197 or RSP_0580 or RSP_4257.
- 4.5 H+ [cytosol_0] + Ubiquinone-8 [cytosol_0] + NADH [cytosol_0] ⇌ 3.5 H+ [extracellular_0] + Ubiquinol-8 [cytosol_0] + NAD [cytosol_0]. NADH dehydrogenase (ubiquinone-8 & 3.5 protons) (EC 1.6.5.3), encoded by (RSP_2526 or RSP_0109) and (RSP_2527 or RSP_0110) and (RSP_0108 or RSP_2525) and (RSP_2530 or RSP_0112) and (RSP_0103 or RSP_2516) and (RSP_0106 or RSP_2522) and (RSP_0101 or RSP_2513) and (RSP_0107 or RSP_2523) and (RSP_0111 or RSP_2529) and (RSP_2518 or RSP_0104) and (RSP_2521 or RSP_0105) and (RSP_2514) and (RSP_0100 or RSP_2512) and (RSP_2515).
- H+ [extracellular_0] + Fumarate [extracellular_0] ⇌ H+ [cytosol_0] + Fumarate [cytosol_0]. fumarate transport in/out via proton symport (EC 2.A.56.-.-), encoded by RSP_4016 or RSP_3661 or RSP_0487 or RSP_2320 or RSP_0636 or RSP_3372 or RSP_0910.
- ATP [cytosol_0] + H2O [cytosol_0] + Spermidine [extracellular_0] → H+ [cytosol_0] + Phosphate [cytosol_0] + Spermidine [cytosol_0] + ADP [cytosol_0]. Spermidine-ABC transport (EC 3.6.3.31), encoded by (RSP_0015 or RSP_2159 or RSP_2400 or RSP_1882 or RSP_3041 or RSP_3516 or RSP_3396) and (RSP_0016 or RSP_2398 or RSP_3038 or RSP_3518) and (RSP_2399 or RSP_3395 or RSP_0017 or RSP_3517 or RSP_3039) and (RSP_3397 or RSP_3515 or RSP_3040 or RSP_2397).
- Dulcose [extracellular_0] + Phosphoenolpyruvate [cytosol_0] ⇌ Pyruvate [cytosol_0] + Galactitol 1-phosphate [cytosol_0]. Galactitol transport via PEP:Pyr PTS, encoded by RSP_1786.
- D-Glucose [extracellular_0] + Phosphoenolpyruvate [cytosol_0] ⇌ Pyruvate [cytosol_0] + D-glucose-6-phosphate [cytosol_0]. Glucose-phosphotransferase (PTS) system, encoded by RSP_1786.
- Phosphoenolpyruvate [cytosol_0] + D-Fructose [extracellular_0] ⇌ D-fructose-1-phosphate [cytosol_0] + Pyruvate [cytosol_0]. D-fructose transport via PEP:Pyr PTS, encoded by RSP_1786.
- Salicin [extracellular_0] + Phosphoenolpyruvate [cytosol_0] ⇌ Pyruvate [cytosol_0] + Salicin-6P [cytosol_0]. salicin transport via PEP:Pyr PTS, encoded by RSP_1786.
- D-Mannitol [extracellular_0] + Phosphoenolpyruvate [cytosol_0] ⇌ Pyruvate [cytosol_0] + D-mannitol-1-phosphate [cytosol_0]. mannitol transport via PEP:Pyr PTS, encoded by RSP_1786.
- Phosphoenolpyruvate [cytosol_0] + Sorbitol [extracellular_0] ⇌ Pyruvate [cytosol_0] + Sorbitol 6-phosphate [cytosol_0]. D-sorbitol transport via PEP:Pyr PTS, encoded by RSP_1786.
- GLUM [extracellular_0] + Phosphoenolpyruvate [cytosol_0] ⇌ Pyruvate [cytosol_0] + D-Glucosamine phosphate [cytosol_0]. D-glucosamine transport via PEP:Pyr PTS, encoded by RSP_1786.
- Phosphoenolpyruvate [cytosol_0] + N-Acetyl-D-glucosamine [extracellular_0] ⇌ Pyruvate [cytosol_0] + N-Acetyl-D-glucosamine 6-phosphate [cytosol_0]. N-Acetyl-D-glucosamine transport via PEP:Pyr PTS, encoded by RSP_1786.
- Phosphoenolpyruvate [cytosol_0] + TRHL [extracellular_0] ⇌ Trehalose 6-phosphate [cytosol_0] + Pyruvate [cytosol_0]. trehalose transport via PEP:Pyr PTS, encoded by RSP_1786.
- D-Mannose [extracellular_0] + Phosphoenolpyruvate [cytosol_0] ⇌ D-mannose-6-phosphate [cytosol_0] + Pyruvate [cytosol_0]. D-mannose transport via PEP:Pyr PTS, encoded by RSP_1786.
- Sucrose [extracellular_0] + Phosphoenolpyruvate [cytosol_0] ⇌ 6-Phosphosucrose [cytosol_0] + Pyruvate [cytosol_0]. sucrose transport via PEP:Pyr PTS, encoded by RSP_1786.
- Maltose [extracellular_0] + Phosphoenolpyruvate [cytosol_0] ⇌ Pyruvate [cytosol_0] + maltose-6-phosphate [cytosol_0]. maltose transport via PEP:Pyr PTS, encoded by RSP_1786.
- Ursin [extracellular_0] + Phosphoenolpyruvate [cytosol_0] ⇌ Pyruvate [cytosol_0] + Arbutin-6P [cytosol_0]. arbutin transport via PEP:Pyr PTS, encoded by RSP_1786.
- ATP [cytosol_0] + H2O [cytosol_0] + Mn2+ [extracellular_0] → H+ [cytosol_0] + Phosphate [cytosol_0] + ADP [cytosol_0] + Mn2+ [cytosol_0]. Manganese-ABC transport (EC 3.6.3.35, 3.A.1.15.-, 7.2.2.c), encoded by (RSP_0905) and (RSP_0906) and (RSP_0904) and (RSP_0908).
- ATP [cytosol_0] + Glycerol-3-phosphate [extracellular_0] + H2O [cytosol_0] → H+ [cytosol_0] + Glycerol-3-phosphate [cytosol_0] + Phosphate [cytosol_0] + ADP [cytosol_0]. sn-Glycerol ABC transport (EC 3.6.3.20, 7.6.2.j), encoded by ((RSP_3288)) or ((RSP_3289 or RSP_2663 or RSP_2666 or RSP_7366)) or ((RSP_3290 or RSP_1442)) or ((RSP_3287 or RSP_2244 or RSP_4034 or RSP_2667 or RSP_3677)).
- ATP [cytosol_0] + H2O [cytosol_0] + L-Histidine [extracellular_0] → H+ [cytosol_0] + Phosphate [cytosol_0] + L-Histidine [cytosol_0] + ADP [cytosol_0]. L-Histidine-ABC transport (EC 3.6.3.21), encoded by ((RSP_0374 or RSP_3744)) or ((RSP_0371 or RSP_2458)).
- H+ [extracellular_0] + K+ [cytosol_0] ⇌ H+ [cytosol_0] + K+ [extracellular_0]. potassium transport out via proton antiport (EC 2.A.37.-.-), encoded by ((RSP_2842 or RSP_1854 or RSP_1853)) or ((RSP_2841)).
- ATP [cytosol_0] + H2O [cytosol_0] + Cys-Gly [extracellular_0] → H+ [cytosol_0] + Phosphate [cytosol_0] + ADP [cytosol_0] + Cys-Gly [cytosol_0]. Dipeptide transport via ABC system (cgly) (EC 3.6.3.23, 3.A.1.5.-), encoded by ((RSP_3255 or RSP_3231)) or ((RSP_0704 or RSP_3248 or RSP_3337 or RSP_1481 or RSP_1451)) or ((RSP_3882 or RSP_3033 or RSP_3252)) or ((RSP_1479)).
- ATP [cytosol_0] + H2O [cytosol_0] + ala-L-glu-L [extracellular_0] → H+ [cytosol_0] + Phosphate [cytosol_0] + ADP [cytosol_0] + ala-L-glu-L [cytosol_0]. Dipeptide transport via ABC system (ala-glu) (EC 3.A.1.5.-), encoded by ((RSP_3255 or RSP_3231)) or ((RSP_0704 or RSP_3248 or RSP_3337 or RSP_1481 or RSP_1451)) or ((RSP_3882 or RSP_3033 or RSP_3252)) or ((RSP_1479)).
- L-Methionine [extracellular_0] + ATP [cytosol_0] + H2O [cytosol_0] → H+ [cytosol_0] + L-Methionine [cytosol_0] + Phosphate [cytosol_0] + ADP [cytosol_0]. L-Methionine ABC transport (EC 3.6.3.22), encoded by (RSP_0132) and (RSP_0130).
- ATP [cytosol_0] + H2O [cytosol_0] + Nitrate [extracellular_0] → H+ [cytosol_0] + Phosphate [cytosol_0] + Nitrate [cytosol_0] + ADP [cytosol_0]. Nitrate-ABC transport (EC 3.6.3.26, 7.3.2.e), encoded by RSP_3152 or RSP_2597 or RSP_3151 or RSP_3168 or RSP_0940.
- 2 H+ [cytosol_0] + Nitrate [cytosol_0] + Menaquinol 8 [cytosol_0] ⇌ Nitrite [cytosol_0] + 2 H+ [extracellular_0] + H2O [cytosol_0] + Menaquinone 8 [cytosol_0]. Nitrate reductase (Menaquinol-8), encoded by RSP_4116.
- H+ [extracellular_0] + (CH3)3NO [extracellular_0] + Menaquinol 8 [cytosol_0] ⇌ (CH3)3N [extracellular_0] + H2O [extracellular_0] + Menaquinone 8 [cytosol_0]. Trimethylamine N-oxide reductase (menaquinol 8), encoded by ((RSP_3048)) or ((RSP_3046)).
- H+ [extracellular_0] + (CH3)3NO [extracellular_0] + 2-Demethylmenaquinol 8 [cytosol_0] ⇌ (CH3)3N [extracellular_0] + H2O [extracellular_0] + 2-Demethylmenaquinone 8 [cytosol_0]. Trimethylamine N-oxide reductase (demethylmenaquinol 8), encoded by ((RSP_3048)) or ((RSP_3046)).
- 2 H+ [cytosol_0] + 2-Demethylmenaquinone 8 [cytosol_0] + H2 [cytosol_0] → 2 H+ [extracellular_0] + 2-Demethylmenaquinol 8 [cytosol_0]. Hydrogenase (Demethylmenaquinone-8: 2 protons) (EC 1.18.99.1), encoded by (RSP_0496) and (RSP_0495).
- 2 H+ [cytosol_0] + H2 [cytosol_0] + Menaquinone 8 [cytosol_0] → 2 H+ [extracellular_0] + Menaquinol 8 [cytosol_0]. Hydrogenase (menaquinone8: 2 protons) (EC 1.18.99.1), encoded by (RSP_0496) and (RSP_0495).
- 2 H+ [cytosol_0] + 0.5 O2 [cytosol_0] + Menaquinol 8 [cytosol_0] → 2 H+ [extracellular_0] + H2O [cytosol_0] + Menaquinone 8 [cytosol_0]. cytochrome oxidase bd (menaquinol-8: 2 protons), encoded by ((RSP_2021 or RSP_1395)) or ((RSP_0974 or RSP_3148)) or ((RSP_1396)).
- 2 H+ [cytosol_0] + Ubiquinol-8 [cytosol_0] + Nitrate [cytosol_0] → Nitrite [cytosol_0] + 2 H+ [extracellular_0] + H2O [cytosol_0] + Ubiquinone-8 [cytosol_0]. Nitrate reductase (Ubiquinol-8) (EC 1.7.99.4), encoded by ((RSP_4116)) or ((RSP_4118) and (RSP_4117)).
- gly-asp-L [extracellular_0] + ATP [cytosol_0] + H2O [cytosol_0] → H+ [cytosol_0] + gly-asp-L [cytosol_0] + Phosphate [cytosol_0] + ADP [cytosol_0]. Dipeptide transport via ABC system (gly-asp) (EC 3.6.3.23), encoded by ((RSP_3255 or RSP_3231)) or ((RSP_0704 or RSP_3248 or RSP_3337 or RSP_1481 or RSP_1451)) or ((RSP_3882 or RSP_3033 or RSP_3252)) or ((RSP_1479)).
- 2.5 H+ [cytosol_0] + Ubiquinol-8 [cytosol_0] + 0.5 O2 [cytosol_0] → 2.5 H+ [extracellular_0] + H2O [cytosol_0] + Ubiquinone-8 [cytosol_0]. cytochrome oxidase bo3 (ubiquinol-8: 2.5 protons), encoded by ((RSP_1396) and (RSP_2021 or RSP_1395)) or ((RSP_0974 or RSP_3148)).
- 6 H+ [cytosol_0] + 2 Cytochrome c2+ [cytosol_0] + 0.5 O2 [cytosol_0] ⇌ 4 H+ [extracellular_0] + H2O [cytosol_0] + 2 Cytochrome c3+ [cytosol_0]. cytochrome-c oxidase (H+/e- = 2) (EC 1.9.3.1), encoded by (RSP_0117 or RSP_3097 or RSP_1829) and (RSP_1877 or RSP_0117 or RSP_1827 or RSP_3097) and (RSP_1826 or RSP_3098 or RSP_0118).
- ATP [cytosol_0] + H2O [cytosol_0] + H2S2O3 [extracellular_0] → H+ [cytosol_0] + Phosphate [cytosol_0] + H2S2O3 [cytosol_0] + ADP [cytosol_0]. Thiosulfate-ABC transport (EC 3.6.3.25, 7.3.2.d), encoded by ((RSP_3697 or RSP_3861)) or ((RSP_3858 or RSP_3696)).
- ATP [cytosol_0] + H2O [cytosol_0] + Ala-His [extracellular_0] → H+ [cytosol_0] + Phosphate [cytosol_0] + Ala-His [cytosol_0] + ADP [cytosol_0]. Dipeptide transport via ABC system (ala-his) (EC 3.6.3.23, 3.A.1.5.-), encoded by ((RSP_3255 or RSP_3231)) or ((RSP_0704 or RSP_3248 or RSP_3337 or RSP_1481 or RSP_1451)) or ((RSP_3882 or RSP_3033 or RSP_3252)) or ((RSP_1479)).
- ATP [cytosol_0] + Gly-Leu [extracellular_0] + H2O [cytosol_0] → Gly-Leu [cytosol_0] + Phosphate [cytosol_0] + ADP [cytosol_0]. Gly-Leu ABC transporters (EC 3.A.1.5.-), encoded by ((RSP_3255 or RSP_3231)) or ((RSP_0704 or RSP_3248 or RSP_3337 or RSP_1481 or RSP_1451)) or ((RSP_3882 or RSP_3033 or RSP_3252)) or ((RSP_1479)).
- ATP [cytosol_0] + L-Aspartate [extracellular_0] + H2O [cytosol_0] → H+ [cytosol_0] + L-Aspartate [cytosol_0] + Phosphate [cytosol_0] + ADP [cytosol_0]. L-Aspartate-ABC transport (EC 3.6.3.21), encoded by RSP_1747.
- ATP [cytosol_0] + H2O [cytosol_0] + ala-L-asp-L [extracellular_0] → H+ [cytosol_0] + Phosphate [cytosol_0] + ADP [cytosol_0] + ala-L-asp-L [cytosol_0]. Dipeptide transport via ABC system (ala-asp) (EC 3.6.3.23, 3.A.1.5.-), encoded by ((RSP_3255 or RSP_3231)) or ((RSP_0704 or RSP_3248 or RSP_3337 or RSP_1481 or RSP_1451)) or ((RSP_3882 or RSP_3033 or RSP_3252)) or ((RSP_1479)).
- D-Glucose [extracellular_0] + H2O [extracellular_0] + Ubiquinone-8 [cytosol_0] → H+ [extracellular_0] + Ubiquinol-8 [cytosol_0] + GLCN [extracellular_0]. Glucose dehydrogenase (ubiquinone-8 as acceptor), encoded by RSP_2673.
- ATP [cytosol_0] + H2O [cytosol_0] + Maltohexaose [extracellular_0] → H+ [cytosol_0] + Phosphate [cytosol_0] + Maltohexaose [cytosol_0] + ADP [cytosol_0]. maltohexaose transport via ABC system, encoded by RSP_4035.
- ATP [cytosol_0] + H2O [cytosol_0] + L-Proline [extracellular_0] → H+ [cytosol_0] + Phosphate [cytosol_0] + L-Proline [cytosol_0] + ADP [cytosol_0]. L-Proline-ABC transport (EC 3.6.3.22), encoded by ((RSP_2179 or RSP_3057 or RSP_4000)) or ((RSP_2181 or RSP_3059 or RSP_3998)).
- H+ [cytosol_0] + Phosphate [cytosol_0] → H+ [extracellular_0] + Phosphate [extracellular_0]. PIt6 (EC 2.A.20.-.-), encoded by RSP_2170.
- Taurine [extracellular_0] + ATP [cytosol_0] + H2O [cytosol_0] → H+ [cytosol_0] + Taurine [cytosol_0] + Phosphate [cytosol_0] + ADP [cytosol_0]. Taurine-ABC transport (EC 3.6.3.36, 3.A.1.17.-), encoded by RSP_3152 or RSP_2597 or RSP_3151 or RSP_3168 or RSP_0940.
- ATP [cytosol_0] + H2O [cytosol_0] + Ala-Gln [extracellular_0] → H+ [cytosol_0] + Phosphate [cytosol_0] + ADP [cytosol_0] + Ala-Gln [cytosol_0]. Dipeptide transport via ABC system (ala-gln) (EC 3.6.3.23, 3.A.1.5.-), encoded by ((RSP_3255 or RSP_3231)) or ((RSP_0704 or RSP_3248 or RSP_3337 or RSP_1481 or RSP_1451)) or ((RSP_3882 or RSP_3033 or RSP_3252)) or ((RSP_1479)).
- ATP [cytosol_0] + H2O [cytosol_0] + L-Isoleucine [extracellular_0] → H+ [cytosol_0] + Phosphate [cytosol_0] + ADP [cytosol_0] + L-Isoleucine [cytosol_0]. L-Isoleucine-ABC transport (EC 3.6.3.22), encoded by ((RSP_3968)) or ((RSP_2276 or RSP_3293 or RSP_2927 or RSP_1289 or RSP_3966)) or ((RSP_3295 or RSP_1287 or RSP_3964 or RSP_2274 or RSP_2925)) or ((RSP_2924 or RSP_2278 or RSP_3296 or RSP_1288)) or ((RSP_1290 or RSP_2926 or RSP_3294)).
- 3 Na+ [extracellular_0] + Phosphate [extracellular_0] ⇌ 3 Na+ [cytosol_0] + Phosphate [cytosol_0]. PIt8 (EC 2.A.58.-.-), encoded by RSP_3291.
- D-Glucose [extracellular_0] + ATP [cytosol_0] + H2O [cytosol_0] → D-Glucose [cytosol_0] + H+ [cytosol_0] + Phosphate [cytosol_0] + ADP [cytosol_0]. D-Glucose-ABC transport (EC 7.5.2.-), encoded by ((RSP_3948)) or ((RSP_3943) and (RSP_3941) and (RSP_3942)).
- NH3 [extracellular_0] ⇌ NH3 [cytosol_0]. Ammonia transport via diffusion, encoded by RSP_0888.
- ATP [cytosol_0] + H2O [cytosol_0] + L-Arabinose [extracellular_0] → H+ [cytosol_0] + Phosphate [cytosol_0] + L-Arabinose [cytosol_0] + ADP [cytosol_0]. L-Arabinose-ABC transport, encoded by ((RSP_3701)) or ((RSP_3948)) or ((RSP_3943) and (RSP_3941) and (RSP_3942)).
- ATP [cytosol_0] + BET [extracellular_0] + H2O [cytosol_0] → H+ [cytosol_0] + BET [cytosol_0] + Phosphate [cytosol_0] + ADP [cytosol_0]. Betaine-ABC transport (EC 3.A.1.12.-), encoded by ((RSP_2179 or RSP_3057 or RSP_4000)) or ((RSP_2181 or RSP_3059 or RSP_3998)).
- ATP [cytosol_0] + H2O [cytosol_0] + L-Leucine [extracellular_0] → H+ [cytosol_0] + Phosphate [cytosol_0] + ADP [cytosol_0] + L-Leucine [cytosol_0]. L-Leucine-ABC transport (EC 3.6.3.22), encoded by ((RSP_3968)) or ((RSP_1291)) or ((RSP_2276 or RSP_3293 or RSP_2927 or RSP_1289 or RSP_3966)) or ((RSP_3295 or RSP_1287 or RSP_3964 or RSP_2274 or RSP_2925)) or ((RSP_2924 or RSP_2278 or RSP_3296 or RSP_1288)) or ((RSP_1290 or RSP_2926 or RSP_3294)).
- H+ [extracellular_0] + Succinate [extracellular_0] ⇌ H+ [cytosol_0] + Succinate [cytosol_0]. succinate transporter in/out via proton symport (EC 2.A.56.-.-), encoded by RSP_4016 or RSP_3661 or RSP_0487 or RSP_2320 or RSP_0636 or RSP_3372 or RSP_0910.
- ATP [cytosol_0] + H2O [cytosol_0] + K+ [extracellular_0] → H+ [cytosol_0] + Phosphate [cytosol_0] + ADP [cytosol_0] + K+ [cytosol_0]. Potassium ABC transporter (EC 3.6.3.10, 3.6.3.12, 7.2.2.d), encoded by ((RSP_1265)) or ((RSP_1267)) or ((RSP_1266)).
- ATP [cytosol_0] + H2O [cytosol_0] + Fe2+ [extracellular_0] → H+ [cytosol_0] + Phosphate [cytosol_0] + Fe2+ [cytosol_0] + ADP [cytosol_0]. iron (II) transport via ABC system, encoded by RSP_1818.
- Cl- [extracellular_0] ⇌ Cl- [cytosol_0]. chlorideion transport out via diffusion, encoded by unknown gene.
- ATP [cytosol_0] + H2O [cytosol_0] + BIOT [extracellular_0] → H+ [cytosol_0] + Phosphate [cytosol_0] + BIOT [cytosol_0] + ADP [cytosol_0]. Biotin ABC transporter, encoded by RSP_2173 or RSP_1924.
- ATP [cytosol_0] + H2O [cytosol_0] + gly-glu-L [extracellular_0] → H+ [cytosol_0] + Phosphate [cytosol_0] + gly-glu-L [cytosol_0] + ADP [cytosol_0]. Dipeptide transport via ABC system (gly-glu), encoded by ((RSP_3255 or RSP_3231)) or ((RSP_0704 or RSP_3248 or RSP_3337 or RSP_1481 or RSP_1451)) or ((RSP_3882 or RSP_3033 or RSP_3252)) or ((RSP_1479)).
- H+ [cytosol_0] + PPi [cytosol_0] → H+ [extracellular_0] + PPi [extracellular_0]. phosphate ABC transporter permease protein, encoded by RSP_2170.
- ATP [cytosol_0] + H2O [cytosol_0] + Gly-Gln [extracellular_0] → H+ [cytosol_0] + Phosphate [cytosol_0] + ADP [cytosol_0] + Gly-Gln [cytosol_0]. Dipeptide transport via ABC system (gly-gln) (EC 3.6.3.23, 3.A.1.5.-), encoded by ((RSP_3255 or RSP_3231)) or ((RSP_0704 or RSP_3248 or RSP_3337 or RSP_1481 or RSP_1451)) or ((RSP_3882 or RSP_3033 or RSP_3252)) or ((RSP_1479)).
- gly-asn-L [extracellular_0] + ATP [cytosol_0] + H2O [cytosol_0] → H+ [cytosol_0] + gly-asn-L [cytosol_0] + Phosphate [cytosol_0] + ADP [cytosol_0]. Dipeptide transport via ABC system (gly-asn) (EC 3.A.1.5.-), encoded by ((RSP_3255 or RSP_3231)) or ((RSP_0704 or RSP_3248 or RSP_3337 or RSP_1481 or RSP_1451)) or ((RSP_3882 or RSP_3033 or RSP_3252)) or ((RSP_1479)).
- ATP [cytosol_0] + H2O [cytosol_0] + Cd2+ [cytosol_0] → H+ [cytosol_0] + Phosphate [cytosol_0] + Cd2+ [extracellular_0] + ADP [cytosol_0]. cadmium transport out via ABC system (EC 3.6.3.3, 3.6.3.46, 3.A.3.-.-), encoded by RSP_1791 or RSP_1476 or RSP_2890.
- H+ [extracellular_0] + Cd2+ [cytosol_0] + K+ [extracellular_0] ⇌ H+ [cytosol_0] + Cd2+ [extracellular_0] + K+ [cytosol_0]. cadminum transport out via antiport, encoded by RSP_4276 or RSP_0463.
- ATP [cytosol_0] + H2O [cytosol_0] + Amylotriose [extracellular_0] → H+ [cytosol_0] + Phosphate [cytosol_0] + ADP [cytosol_0] + Amylotriose [cytosol_0]. Maltotriose transport via ABC system (EC 3.6.3.18), encoded by RSP_4035.
- Cytosine [extracellular_0] + H+ [extracellular_0] ⇌ Cytosine [cytosol_0] + H+ [cytosol_0]. cytosine transport in via proton symport, encoded by RSP_3174.
- ATP [cytosol_0] + H2O [cytosol_0] + L-Methionine S-oxide [extracellular_0] → H+ [cytosol_0] + Phosphate [cytosol_0] + L-Methionine S-oxide [cytosol_0] + ADP [cytosol_0]. L-methionine S-oxide transport via ABC system, encoded by (RSP_0132) and (RSP_0130).
- ATP [cytosol_0] + H2O [cytosol_0] + Hg2+ [cytosol_0] → H+ [cytosol_0] + Phosphate [cytosol_0] + ADP [cytosol_0] + Hg2+ [extracellular_0]. Mercury (Hg+2) ABC transporter, encoded by RSP_1791 or RSP_1476 or RSP_2890.
- ATP [cytosol_0] + H2O [cytosol_0] + Ferrichrome [extracellular_0] → H+ [cytosol_0] + Phosphate [cytosol_0] + ADP [cytosol_0] + Ferrichrome [cytosol_0]. Ferrichrome ABC transport, encoded by (RSP_1438) and (RSP_1437) and (RSP_1439).
- ATP [cytosol_0] + H2O [cytosol_0] + L-alanylglycine [extracellular_0] → H+ [cytosol_0] + Phosphate [cytosol_0] + L-alanylglycine [cytosol_0] + ADP [cytosol_0]. Dipeptide transport via ABC system (ala-gly) (EC 3.6.3.23, 3.A.1.5.-), encoded by ((RSP_3255 or RSP_3231)) or ((RSP_0704 or RSP_3248 or RSP_3337 or RSP_1481 or RSP_1451)) or ((RSP_3882 or RSP_3033 or RSP_3252)) or ((RSP_1479)).
- ATP [cytosol_0] + H2O [cytosol_0] + Cbl [extracellular_0] → H+ [cytosol_0] + Phosphate [cytosol_0] + Cbl [cytosol_0] + ADP [cytosol_0]. Cob(1)alamin transport via ABC system (EC 3.6.3.33), encoded by (RSP_2402) and (RSP_3413 or RSP_2405) and (RSP_2404) and (RSP_2403).
- H+ [extracellular_0] + Thiamin [extracellular_0] ⇌ H+ [cytosol_0] + Thiamin [cytosol_0]. Thiamine transport in via proton symport, encoded by RSP_3174.
- H+ [cytosol_0] + Na+ [extracellular_0] ⇌ H+ [extracellular_0] + Na+ [cytosol_0]. Proton sodium antiport, encoded by RSP_0133.
- ATP [cytosol_0] + Gly-Met [extracellular_0] + H2O [cytosol_0] → H+ [cytosol_0] + Gly-Met [cytosol_0] + Phosphate [cytosol_0] + ADP [cytosol_0]. Dipeptide transport via ABC system (gly-met) (EC 3.6.3.23, 3.A.1.5.-), encoded by ((RSP_3255 or RSP_3231)) or ((RSP_0704 or RSP_3248 or RSP_3337 or RSP_1481 or RSP_1451)) or ((RSP_3882 or RSP_3033 or RSP_3252)) or ((RSP_1479)).
- Uracil [extracellular_0] + H+ [extracellular_0] ⇌ Uracil [cytosol_0] + H+ [cytosol_0]. Uracil ion-coupled transport (EC 2.A.40.-.-), encoded by RSP_3174.
- Ornithine [cytosol_0] + L-Arginine [extracellular_0] ⇌ Ornithine [extracellular_0] + L-Arginine [cytosol_0]. arginine/ornithine antiporter, encoded by RSP_1373 or RSP_0006 or RSP_1362 or RSP_0877 or RSP_1842 or RSP_0810 or RSP_2492 or RSP_1664 or RSP_0654 or RSP_6222 or RSP_0861.
- Xylose [extracellular_0] + ATP [cytosol_0] + H2O [cytosol_0] → Xylose [cytosol_0] + H+ [cytosol_0] + Phosphate [cytosol_0] + ADP [cytosol_0]. D-Xylose-ABC transport, encoded by (RSP_1178) and (RSP_1180) and (RSP_1179).
- ATP [cytosol_0] + H2O [cytosol_0] + Pb [cytosol_0] → H+ [cytosol_0] + Phosphate [cytosol_0] + ADP [cytosol_0] + Pb [extracellular_0]. Lead (Pb+2) ABC transporter, encoded by RSP_1791 or RSP_1476 or RSP_2890.
- Co2+ [cytosol_0] ⇌ Co2+ [extracellular_0]. cobalt transport in/out via permease (no H+), encoded by RSP_2608.
- ATP [cytosol_0] + Maltose [extracellular_0] + H2O [cytosol_0] → H+ [cytosol_0] + Maltose [cytosol_0] + Phosphate [cytosol_0] + ADP [cytosol_0]. Maltose-ABC transport (EC 3.6.3.18, 3.6.3.19, 3.A.1.1.-), encoded by ((RSP_4035)) or ((RSP_3948)) or ((RSP_3943) and (RSP_3941) and (RSP_3942)).
- Gly-Phe [extracellular_0] + ATP [cytosol_0] + H2O [cytosol_0] → Gly-Phe [cytosol_0] + Phosphate [cytosol_0] + ADP [cytosol_0]. Gly-Phe ABC transporters (EC 3.A.1.5.-), encoded by ((RSP_3255 or RSP_3231)) or ((RSP_0704 or RSP_3248 or RSP_3337 or RSP_1481 or RSP_1451)) or ((RSP_3882 or RSP_3033 or RSP_3252)) or ((RSP_1479)).
- ATP [cytosol_0] + H2O [cytosol_0] + Thiamin [extracellular_0] → H+ [cytosol_0] + Phosphate [cytosol_0] + ADP [cytosol_0] + Thiamin [cytosol_0]. Thiamin-ABC transport (EC 7.6.2.p), encoded by (RSP_1391) and (RSP_1393) and (RSP_0348 or RSP_1392).
- Urea [extracellular_0] ⇌ Urea [cytosol_0]. Urea transport via facilitate diffusion, encoded by unknown gene.
- Putrescine [extracellular_0] + ATP [cytosol_0] + H2O [cytosol_0] → H+ [cytosol_0] + Putrescine [cytosol_0] + Phosphate [cytosol_0] + ADP [cytosol_0]. Putrescine-ABC transport (EC 3.6.3.31), encoded by (RSP_0015 or RSP_2159 or RSP_2400 or RSP_1882 or RSP_3041 or RSP_3516 or RSP_3396) and (RSP_0016 or RSP_2398 or RSP_3038 or RSP_3518) and (RSP_2399 or RSP_3395 or RSP_0017 or RSP_3517 or RSP_3039) and (RSP_3397 or RSP_3515 or RSP_3040 or RSP_2397).
- ATP [cytosol_0] + H2O [cytosol_0] + Vitamin B12r [extracellular_0] → H+ [cytosol_0] + Phosphate [cytosol_0] + Vitamin B12r [cytosol_0] + ADP [cytosol_0]. Cobalamin uptake in via ABC transport (EC 3.6.3.33), encoded by (RSP_3413 or RSP_2405) and (RSP_2404) and (RSP_2403).
- ATP [cytosol_0] + H2O [cytosol_0] + ala-L-Thr-L [extracellular_0] → H+ [cytosol_0] + Phosphate [cytosol_0] + ala-L-Thr-L [cytosol_0] + ADP [cytosol_0]. Dipeptide transport via ABC system (ala-thr) (EC 3.A.1.5.-), encoded by ((RSP_3255 or RSP_3231)) or ((RSP_0704 or RSP_3248 or RSP_3337 or RSP_1481 or RSP_1451)) or ((RSP_3882 or RSP_3033 or RSP_3252)) or ((RSP_1479)).
- ATP [cytosol_0] + H2O [cytosol_0] + D-Methionine [extracellular_0] → H+ [cytosol_0] + Phosphate [cytosol_0] + ADP [cytosol_0] + D-Methionine [cytosol_0]. D-Methionine-ABC transport (EC 7.4.2.j), encoded by (RSP_0132) and (RSP_0130).
- ATP [cytosol_0] + gly-pro-L [extracellular_0] + H2O [cytosol_0] → H+ [cytosol_0] + gly-pro-L [cytosol_0] + Phosphate [cytosol_0] + ADP [cytosol_0]. Dipeptide transport via ABC system (gly-pro-L) (EC 3.A.1.5.-), encoded by ((RSP_3255 or RSP_3231)) or ((RSP_0704 or RSP_3248 or RSP_3337 or RSP_1481 or RSP_1451)) or ((RSP_3882 or RSP_3033 or RSP_3252)) or ((RSP_1479)).
- Allantoin [extracellular_0] + H+ [extracellular_0] ⇌ Allantoin [cytosol_0] + H+ [cytosol_0]. allantoin transport in via proton symport, encoded by RSP_3174.
- ATP [cytosol_0] + H2O [cytosol_0] + L-Glutamate [extracellular_0] → H+ [cytosol_0] + Phosphate [cytosol_0] + L-Glutamate [cytosol_0] + ADP [cytosol_0]. L-Glutamate-ABC transport (EC 3.6.3.21), encoded by RSP_1747.
- 2 H+ [cytosol_0] + Ubiquinone-8 [cytosol_0] + H2 [cytosol_0] → 2 H+ [extracellular_0] + Ubiquinol-8 [cytosol_0]. hydrogenase (ubiquinone-8: 2 protons) (EC 1.18.99.1), encoded by ((RSP_0496) and (RSP_0495)) or ((RSP_2022)).
- fe3 [extracellular_0] + ATP [cytosol_0] + H2O [cytosol_0] → fe3 [cytosol_0] + H+ [cytosol_0] + Phosphate [cytosol_0] + ADP [cytosol_0]. Fe3+-ABC transport (EC 3.6.3.30, 7.2.2.e), encoded by unknown gene.
- H2O [cytosol_0] → H2O [extracellular_0]. H2Ot5, encoded by unknown gene.
- CO2 [extracellular_0] ⇌ CO2 [cytosol_0]. CO2 transport via diffusion, encoded by unknown gene.
- O2 [extracellular_0] ⇌ O2 [cytosol_0]. O2 transport via diffusion, encoded by unknown gene.
- Mg [cytosol_0] ⇌ Mg [extracellular_0]. magnesium transport in/out via permease (no H+) (EC 1.A.35.-.-), encoded by RSP_2608.
- ATP [cytosol_0] + H2O [cytosol_0] + Mg [extracellular_0] → H+ [cytosol_0] + Phosphate [cytosol_0] + ADP [cytosol_0] + Mg [cytosol_0]. magnesium transport via ABC system (EC 3.6.3.2, 7.2.2.m), encoded by unknown gene.
- H+ [extracellular_0] + K+ [extracellular_0] + Zn2+ [cytosol_0] ⇌ H+ [cytosol_0] + K+ [cytosol_0] + Zn2+ [extracellular_0]. ZN2t4, encoded by RSP_4276 or RSP_0463.
- ATP [cytosol_0] + H2O [cytosol_0] + Zn2+ [extracellular_0] → H+ [cytosol_0] + Phosphate [cytosol_0] + ADP [cytosol_0] + Zn2+ [cytosol_0]. Zinc-ABC transport (EC 3.A.1.15.-, 7.2.2.s), encoded by (RSP_3568) and (RSP_3571) and (RSP_3567).
- D-Ribose [extracellular_0] + ATP [cytosol_0] + H2O [cytosol_0] → H+ [cytosol_0] + D-Ribose [cytosol_0] + Phosphate [cytosol_0] + ADP [cytosol_0]. D-Ribose ABC transport (EC 3.6.3.17), encoded by (RSP_3732) and (RSP_1247 or RSP_3733 or RSP_2366) and (RSP_3689 or RSP_3735 or RSP_2367 or RSP_3522 or RSP_6150 or RSP_3734).
- D-Ribose [cytosol_0] + ATP [cytosol_0] + H2O [cytosol_0] → H+ [cytosol_0] + D-Ribose [extracellular_0] + Phosphate [cytosol_0] + ADP [cytosol_0]. D-ribose transport out via ABC system (EC 3.A.1.2.-), encoded by (RSP_3732) and (RSP_1247 or RSP_3733 or RSP_2366) and (RSP_3689 or RSP_3735 or RSP_2367 or RSP_3522 or RSP_6150 or RSP_3734).
- Cu2+ [extracellular_0] + ATP [cytosol_0] + H2O [cytosol_0] → Cu2+ [cytosol_0] + H+ [cytosol_0] + Phosphate [cytosol_0] + ADP [cytosol_0]. Copper transport via ABC system, encoded by RSP_1791 or RSP_1476 or RSP_0690 or RSP_2890.
- Cu2+ [cytosol_0] + ATP [cytosol_0] + H2O [cytosol_0] → Cu2+ [extracellular_0] + H+ [cytosol_0] + Phosphate [cytosol_0] + ADP [cytosol_0]. Copper export via ATPase (EC 3.6.3.-, 3.6.3.4, 3.A.3.-.-), encoded by RSP_1791 or RSP_1476 or RSP_0690 or RSP_2890.

Subsystem: Transport